C_symbiosum (DriesClose/Validation-PaRMMoSaHN): L-isoleucine degradation I
Organism: an organism or community that the file does not name
31 reactions and 15 genes.

1. Succinyl-CoA:acetyl-CoA C-acyltransferase (rxn00598_c0), EC 2.3.1.9, 2.3.1.16
   CoA + 3-Oxoadipyl-CoA => Acetyl-CoA + Succinyl-CoA  (cytosol)
   Genes: NOEMGP_10645 or NOEMGP_14215 or NOEMGP_15040
   KEGG R00829; MetaNetX MNXR94967

2. acetyl-CoA:propanoyl-CoA 2-C-acetyltransferase (rxn00676_c0), EC 2.3.1.9, 2.3.1.16
   Acetyl-CoA + Propionyl-CoA <=> CoA + 2-Methylacetoacetyl-CoA  (cytosol)
   Genes: NOEMGP_10645 or NOEMGP_14215 or NOEMGP_15040
   KEGG R00927; MetaNetX MNXR95195

3. (2S,3S)-3-hydroxy-2-methylbutanoyl-CoA:NAD+ oxidoreductase (rxn02933_c0), EC 1.1.1.178
   NAD + 2-methyl-3-hydroxy-butyryl-CoA <=> H+ + NADH + 2-Methylacetoacetyl-CoA  (cytosol)
   KEGG R04203; MetaNetX MNXR100550

4. 3-hydroxy-2-methylbutyryl-CoA-dehydrogenase (rxn13419_c0), EC 1.1.1.178
   NAD + 3-Hydroxy-2-methyl-butyryl-CoA <=> 2 H+ + NADH + 2-Methylacetoacetyl-CoA  (cytosol)

5. butanoyl-CoA:acetyl-CoA C-butanoyltransferase (rxn00874_c0), EC 2.3.1.9, 2.3.1.16
   Acetyl-CoA + Butyryl-CoA <=> CoA + 3-Oxohexanoyl-CoA  (cytosol)
   Genes: NOEMGP_10645 or NOEMGP_14215 or NOEMGP_15040
   KEGG R01177; MetaNetX MNXR95196

6. Octanoyl-CoA:acetyl-CoA C-acyltransferase (rxn02680_c0), EC 2.3.1.9, 2.3.1.16
   Acetyl-CoA + Octanoyl-CoA <=> CoA + 3-Oxodecanoyl-CoA  (cytosol)
   Genes: NOEMGP_10645 or NOEMGP_14215 or NOEMGP_15040
   KEGG R03778; MetaNetX MNXR95198

7. myristoyl-CoA:acetylCoA C-myristoyltransferase (rxn02804_c0), EC 2.3.1.9, 2.3.1.16
   Acetyl-CoA + Myristoyl-CoA <=> CoA + 3-Oxopalmitoyl-CoA  (cytosol)
   Genes: NOEMGP_10645 or NOEMGP_14215 or NOEMGP_15040
   KEGG R03991; MetaNetX MNXR95203

8. Decanoyl-CoA:acetyl-CoA C-acyltransferase (rxn03243_c0), EC 2.3.1.9, 2.3.1.16
   Acetyl-CoA + Decanoyl-CoA <=> CoA + 3-Oxododecanoyl-CoA  (cytosol)
   Genes: NOEMGP_10645 or NOEMGP_14215 or NOEMGP_15040
   KEGG R04742; MetaNetX MNXR95200

9. Hexanoyl-CoA:acetyl-CoA C-acyltransferase (rxn03248_c0), EC 2.3.1.9, 2.3.1.16
   Acetyl-CoA + Hexanoyl-CoA <=> CoA + 3-Oxooctanoyl-CoA  (cytosol)
   Genes: NOEMGP_10645 or NOEMGP_14215 or NOEMGP_15040
   KEGG R04747; MetaNetX MNXR109092

10. rxn03796 (rxn03796_c0), EC 2.3.1.9, 2.3.1.16
   CoA + Benzoyl acetyl-CoA <=> H+ + Acetyl-CoA + Benzoyl-CoA  (cytosol)
   Genes: NOEMGP_10645 or NOEMGP_14215 or NOEMGP_15040
   KEGG R05506; MetaNetX MNXR109642

11. Acyl-CoA:acetyl-CoA C-acyltransferase (rxn05831_c0), EC 2.3.1.9, 2.3.1.16
   Acetyl-CoA + Acyl-CoA <=> CoA + 3-Oxoacyl-CoA  (cytosol)
   Genes: NOEMGP_10645 or NOEMGP_14215 or NOEMGP_15040
   KEGG R00391; MetaNetX MNXR100928

12. Lauroyl-CoA:acetyl-CoA C-acyltransferase (rxn06510_c0), EC 2.3.1.9, 2.3.1.16
   Acetyl-CoA + Lauroyl-CoA <=> CoA + 3-Oxotetradecanoyl-CoA  (cytosol)
   Genes: NOEMGP_10645 or NOEMGP_14215 or NOEMGP_15040
   KEGG R03858; MetaNetX MNXR95201

13. rxn07681 (rxn07681_c0), EC 2.3.1.9, 2.3.1.16
   Acetyl-CoA + OPC6-CoA <=> CoA + 3-Oxo-OPC8-CoA  (cytosol)
   Genes: NOEMGP_10645 or NOEMGP_14215 or NOEMGP_15040
   KEGG R07891; MetaNetX MNXR111474

14. rxn07685 (rxn07685_c0), EC 2.3.1.9, 2.3.1.16
   Acetyl-CoA + OPC4-CoA <=> CoA + 3-Oxo-OPC6-CoA  (cytosol)
   Genes: NOEMGP_10645 or NOEMGP_14215 or NOEMGP_15040
   KEGG R07895; MetaNetX MNXR111478

15. rxn07689 (rxn07689_c0), EC 2.3.1.9, 2.3.1.16
   Acetyl-CoA + (+)-7-Isojasmonic acid CoA <=> CoA + 3-Oxo-OPC4-CoA  (cytosol)
   Genes: NOEMGP_10645 or NOEMGP_14215 or NOEMGP_15040
   KEGG R07899; MetaNetX MNXR111482

16. rxn07727 (rxn07727_c0), EC 2.3.1.9, 2.3.1.16
   Acetyl-CoA + (4Z,7Z,10Z,13Z,16Z,19Z)-Docosahexaenoyl-CoA <=> CoA + (6Z,9Z,12Z,15Z,18Z,21Z)-3-Oxotetracosahexa-6,9,12,15,18,21-enoyl-CoA  (cytosol)
   Genes: NOEMGP_10645 or NOEMGP_14215 or NOEMGP_15040
   KEGG R07937; MetaNetX MNXR111520

17. rxn07743 (rxn07743_c0), EC 2.3.1.9, 2.3.1.16
   Acetyl-CoA + (4Z,7Z,10Z,13Z,16Z)-Docosapentaenoyl-CoA <=> CoA + (6Z,9Z,12Z,15Z,18Z)-3-Oxotetracosapenta-6,9,12,15,18-enoyl-CoA  (cytosol)
   Genes: NOEMGP_10645 or NOEMGP_14215 or NOEMGP_15040
   KEGG R07953; MetaNetX MNXR111536

18. 7-methyl-3-oxo-6-octenoyl-CoA:acetyl-CoA C-acyltransferase (rxn07880_c0), EC 2.3.1.9, 2.3.1.16
   CoA + 7-Methyl-3-oxo-6-octenoyl-CoA <=> Acetyl-CoA + 5-Methylhex-4-enoyl-CoA  (cytosol)
   Genes: NOEMGP_10645 or NOEMGP_14215 or NOEMGP_15040
   KEGG R08091; MetaNetX MNXR111670

19. 3-methylcrotonyl-CoA:acetyl-CoA C-acyltransferase (rxn07884_c0), EC 2.3.1.9, 2.3.1.16
   CoA + 5-Methyl-3-oxo-4-hexenoyl-CoA <=> H+ + Acetyl-CoA + Dimethylacryloyl-CoA  (cytosol)
   Genes: NOEMGP_10645 or NOEMGP_14215 or NOEMGP_15040
   KEGG R08095; MetaNetX MNXR111674

20. L-Leucine:2-oxoglutarate aminotransferase (rxn00806_c0), EC 2.6.1.42
   2-Oxoglutarate + L-Leucine <=> L-Glutamate + 4MOP  (cytosol)
   Genes: NOEMGP_12645
   KEGG R01090; MetaNetX MNXR96229

21. L-Valine:2-oxoglutarate aminotransferase (rxn00903_c0), EC 2.6.1.42
   2-Oxoglutarate + L-Valine <=> L-Glutamate + 3-Methyl-2-oxobutanoate  (cytosol)
   Genes: NOEMGP_12645
   KEGG R01214; MetaNetX MNXR96230

22. L-Isoleucine:2-oxoglutarate aminotransferase (rxn01575_c0), EC 2.6.1.42
   2-Oxoglutarate + L-Isoleucine <=> L-Glutamate + 3MOP  (cytosol)
   Genes: NOEMGP_12645
   KEGG R02199; MetaNetX MNXR96228

23. (S)-3-methyl-2-oxopentanoate:NAD+ 2-oxidoreductase (CoA-methylbutanoylating) (rxn02269_c0), EC 1.2.1.25
   NAD + CoA + 3MOP => CO2 + NADH + 2-Methylbutyryl-CoA  (cytosol)
   Genes: NOEMGP_03850 or NOEMGP_05915
   MetaNetX MNXR102174

24. 3-methyl-2-oxobutanoate:NAD+ oxidoreductase (CoA-mehtylpropanoylating) (rxn00899_c0), EC 1.2.1.25
   NAD + CoA + 3-Methyl-2-oxobutanoate => CO2 + NADH + Isobutyryl-CoA  (cytosol)
   Genes: NOEMGP_03850 or NOEMGP_05915
   KEGG R01210; MetaNetX MNXR102173

25. 4-methyl-2-oxopentanoate:NAD+ oxidoreductase (CoA-mehtylpropanoylating) (rxn01207_c0), EC 1.2.1.25
   NAD + CoA + 4MOP => CO2 + NADH + Isovaleryl-CoA  (cytosol)
   Genes: NOEMGP_03850 or NOEMGP_05915
   KEGG R01651; MetaNetX MNXR102172

26. (S)-3-Hydroxybutanoyl-CoA hydro-lyase (rxn02167_c0), EC 4.2.1.55
   (S)-3-Hydroxybutyryl-CoA <=> H2O + Crotonyl-CoA  (cytosol)
   Genes: NOEMGP_10640 or NOEMGP_10675 or NOEMGP_14210 or NOEMGP_15035
   KEGG R03026; MetaNetX MNXR97883

27. (3R)-3-Hydroxybutanoyl-CoA hydro-lyase (rxn02168_c0), EC 4.2.1.55
   (R)-3-Hydroxybutanoyl-CoA <=> H2O + Crotonyl-CoA  (cytosol)
   Genes: NOEMGP_10640 or NOEMGP_10675 or NOEMGP_14210 or NOEMGP_15035
   KEGG R03027; MetaNetX MNXR107898

28. rxn03874 (rxn03874_c0), EC 4.2.1.55
   H2O + H+ + Crotonyl-CoA <=> 3-Hydroxybutanoyl-CoA  (cytosol)
   Genes: NOEMGP_10640 or NOEMGP_10675 or NOEMGP_14210 or NOEMGP_15035
   KEGG R05595; MetaNetX MNXR109706

29. 2-methyl-branched-chain-acyl-CoA:NAD+ 2-oxidoreductase (rxn02267_c0), EC 1.3.8.5, 1.3.1.52
   H+ + NADH + Tiglyl-CoA => NAD + 2-Methylbutyryl-CoA  (cytosol)
   Genes: NOEMGP_08315 or NOEMGP_09935 or NOEMGP_10630 or NOEMGP_10690 or NOEMGP_13935

30. acetyl-CoA C-acyltransferase, putative / 3-ketoacyl-CoA thiolase, putative (rxn03288_c0), EC 2.3.1.9, 2.3.1.16
   CoA + 3alpha,7alpha-Dihydroxy-5beta-24-oxocholestanoyl-CoA => Propionyl-CoA + Chenodeoxyglycocholoyl-CoA  (cytosol)
   Genes: NOEMGP_10645 or NOEMGP_14215 or NOEMGP_15040

31. 3-ketoacyl-CoA thiolase (rxn08767_c0), EC 2.3.1.9, 2.3.1.16
   CoA + 3-Oxostearoyl-CoA => H+ + Acetyl-CoA + Palmitoyl-CoA  (cytosol)
   Genes: NOEMGP_10645 or NOEMGP_14215 or NOEMGP_15040